iCHO3K_cho_generic_unblocked (LewisLabUCSD/iCHO3K): Vitamin D
Organism: an organism or community that the file does not name
9 reactions and 6 genes.
The model file names no subsystems; reactions are grouped by the subsystem or pathway that their identifiers have in BiGG, VMH, KEGG or MetaCyc, so a group may be only a fragment of its pathway.

reaction | equation | compartment | EC | gene rule | PMID
24R-Vitamin D-25-hydroxylase (D2) | 25-hydroxyvitamin d2 + H+ + NADPH + o2 => 24r,25-dihyoxyvitamin d2 + h2o + NADP+ | mitochondrion | - | 100751280 or 100760414 | -
1-alpha-Vitamin D-24,25-hydroxylase (D2) | 24r,25-dihyoxyvitamin d2 + H+ + NADPH + o2 => 1-alpha,24r,25-trihydroxyvitamin d2 + h2o + NADP+ | mitochondrion | - | 100751280 or 100760414 | -
1-alpha-Vitamin D-25-hydroxylase (D2) | 25-hydroxyvitamin d2 + H+ + NADPH + o2 => 1-alpha,25-dihydroxyvitamin d2 + h2o + NADP+ | mitochondrion | - | 100751280 or 100760414 | -
1-alpha,24R,25-Vitamin D-hydroxylase (D2) | 1-alpha,25-dihydroxyvitamin d2 + H+ + NADPH + o2 => 1-alpha,24r,25-trihydroxyvitamin d2 + h2o + NADP+ | mitochondrion | - | 100751280 or 100760414 | -
Previtamin D3 formation | cholesta-5,7-dien-3beta-ol <=> previtamin d3 | cytosol | - | - | -
Vitamin D3 formation | previtamin d3 <=> calciol; (+)-vitamin d3 | cytosol | - | - | -
Vitamin D3 25-hydroxylase | H+ + NADPH + o2 + calciol; (+)-vitamin d3 => 25-hydroxyvitamin d3 + h2o + NADP+ | cytosol | 1.14.13.159 | 100772751 | -
Vitamin D-25-hydroxylase (D3) | H+ + NADPH + o2 + calciol; (+)-vitamin d3 => 25-hydroxyvitamin d3 + h2o + NADP+ | mitochondrion | 1.14.13.159 | 100751584 and 100751853 and 100773278 | -
24R-Vitamin D-25-hydroxylase (D3) | 25-hydroxyvitamin d3 + H+ + NADPH + o2 => 24r,25-dihydroxyvitamin d3 + h2o + NADP+ | mitochondrion | 1.14.13.126 | 100751280 or 100760414 | -

Genes: 100751280, 100760414, 100772751, 100751584, 100751853, 100773278